One subsystem of Gut microbiome atlas model msp_0711c, a genome-scale metabolic model of Rikenella microfusus (metagenomic species pangenome msp_0711c): 13 reactions.
The model file names no subsystems; reactions are grouped by the subsystem or pathway that their identifiers have in BiGG, VMH, KEGG or MetaCyc, so a group may be only a fragment of its pathway.

reaction | equation | compartment | EC | gene rule | PMID
5,6,7,8-Tetrahydrofolate:NAD+ oxidoreductase | NADH + H+ + Dihydrofolate -> NAD + Tetrahydrofolate | cytosol | 1.5.1.3 | - | -
Formate:tetrahydrofolate ligase (ADP-forming) | ATP + Formate + Tetrahydrofolate -> ADP + Phosphate + 10-Formyltetrahydrofolate | cytosol | 3.5.4.9, 6.3.4.3 | - | -
10-Formyltetrahydrofolate:L-methionyl-tRNA N-formyltransferase | 10-Formyltetrahydrofolate + L-Methionyl-tRNA -> H+ + Tetrahydrofolate + N-Formylmethionyl-tRNA | cytosol | 2.1.2.9 | - | -
dihydrofolate reductase | 2 NADP + Tetrahydrofolate -> 2 NADPH + 2 H+ + Folate | cytosol | 1.5.1.3 | - | -
5,6,7,8-Tetrahydrofolate:NAD+ oxidoreductase | 2 NAD + Tetrahydrofolate <-> 2 NADH + 2 H+ + Folate | cytosol | 1.5.1.3 | - | -
5,6,7,8-Tetrahydrofolate:NADP+ oxidoreductase | NADPH + H+ + Dihydrofolate -> NADP + Tetrahydrofolate | cytosol | 1.5.1.3 | - | -
5-methyltetrahydrofolate:NADP+ oxidoreductase | NADPH + H+ + 5-10-Methylenetetrahydrofolate -> NADP + 5-Methyltetrahydrofolate | cytosol | 1.5.1.20, 1.7.99.5 | - | -
Dihydrofolate:NAD+ oxidoreductase | NAD + Dihydrofolate -> NADH + H+ + Folate | cytosol | 1.5.1.3 | - | -
Dihydrofolate:NADP+ oxidoreductase | NADP + Dihydrofolate -> NADPH + H+ + Folate | cytosol | 1.5.1.3 | - | -
5-Formiminotetrahydrofolate ammonia-lyase (cyclizing) | 2 H+ + 5-Formiminotetrahydrofolate -> NH3 + 5-10-Methenyltetrahydrofolate | cytosol | 4.3.1.4 | - | -
S-Aminomethyldihydrolipoylprotein:(6S)-tetrahydrofolate | H2O + 5-10-Methenyltetrahydrofolate <-> H+ + 5-Formyltetrahydrofolate | cytosol | 2.1.2.10 | - | -
5-Formyltetrahydrofolate:L-glutamate N-formiminotransferase | L-Glutamate + 5-Formyltetrahydrofolate -> H+ + Tetrahydrofolate + N-Formyl-L-glutamate | cytosol | 2.1.2.5 | - | -
5-methyltetrahydrofolate:NAD+ oxidoreductase | NADH + H+ + 5-10-Methylenetetrahydrofolate -> NAD + 5-Methyltetrahydrofolate | cytosol | 1.5.1.20 | - | -

Subsystem: One carbon pool by folate